Butanoate metabolism in Escherichia coli
Subsystem of Escherichia_coli_str_K_12_substr_MG1655.mat&Lactobacillus_plantarum_JDM1.mat (Aruldoss-Immanuel/Community_model), a genome-scale metabolic model of Escherichia coli. It holds 14 reactions and 12 genes.

- (S)-3-hydroxybutanoyl-CoA(4-) ⇌ (R)-3-hydroxybutanoyl-CoA(4-) in the unknownCompartment1. (S)-3-Hydroxybutanoyl-coa[c] 3-epimerase, encoded by 511145.12.peg.2437_org1 or 511145.12.peg.3960_org1.
- H+ + trans-Hex-2-enoyl-CoA + NADH ⇌ Hexanoyl-CoA (n-C6:0CoA) + NAD+ in the unknownCompartment1. acyl-CoA dehydrogenase (hexanoyl-CoA), encoded by 511145.12.peg.223_org1.
- (R)-3-hydroxybutyrate + NAD+ ⇌ acetoacetate + H+ + NADH in the unknownCompartment1. (R)-3-Hydroxybutanoate:NAD+ oxidoreductase, encoded by 511145.12.peg.2829_org1.
- Acetoacetyl-CoA + acetate ⇌ acetoacetate + Acetyl-CoA in the unknownCompartment1. Acetyl-CoA:acetoacetyl-CoA transferase, reversible, encoded by 511145.12.peg.1765_org1 or (511145.12.peg.2310_org1 and 511145.12.peg.2311_org1).
- Acetyl-CoA + butyrate → acetate + Butanoyl-CoA in the unknownCompartment1. Acetyl-CoA:butyrate-CoA transferase, no gene assigned.
- crotonoyl-CoA(4-) + H+ + NADH ⇌ Butanoyl-CoA + NAD+ in the unknownCompartment1. acyl-CoA dehydrogenase (butanoyl-CoA), encoded by 511145.12.peg.223_org1.
- Butanoyl-CoA + FAD → crotonoyl-CoA(4-) + FADH2 in the unknownCompartment1. acyl-CoA dehydrogenase (butanoyl-CoA), no gene assigned.
- FAD + glutaryl-CoA(5-) + H+ → crotonoyl-CoA(4-) + CO2 + FADH2 in the unknownCompartment1. glutaryl-CoA dehydrogenase, no gene assigned.
- D-Malate + NAD+ → CO2 + NADH + pyruvate in the unknownCompartment1. malate decarboxylating oxidoreductase (decarboxylating), encoded by 511145.12.peg.1876_org1.
- H2O + NAD+ + Succinic semialdehyde ⇌ 2 H+ + NADH + Succinate in the unknownCompartment1. succinate-semialdehyde dehydrogenase (NAD), reversible, encoded by 511145.12.peg.1594_org1.
- H2O + NADP+ + Succinic semialdehyde ⇌ 2 H+ + NADPH + Succinate in the unknownCompartment1. succinate-semialdehyde dehydrogenase (NADP), reversible, encoded by 511145.12.peg.1594_org1 or 511145.12.peg.2753_org1.
- (S)-2-Acetolactate + H+ → (R)-Acetoin + CO2 in the unknownCompartment2. acetolactate decarboxylase, encoded by 644042.15.peg.1736_org2.
- H2O + NAD+ + Succinic semialdehyde ⇌ 2 H+ + NADH + Succinate in the unknownCompartment2. succinate-semialdehyde dehydrogenase (NAD), reversible, encoded by 644042.15.peg.2550_org2.
- H2O + NADP+ + Succinic semialdehyde ⇌ 2 H+ + NADPH + Succinate in the unknownCompartment2. succinate-semialdehyde dehydrogenase (NADP), reversible, encoded by 644042.15.peg.2550_org2.

Genes: 511145.12.peg.2437_org1, 511145.12.peg.3960_org1, 511145.12.peg.1765_org1, 511145.12.peg.2310_org1, 511145.12.peg.2311_org1, 511145.12.peg.223_org1, 511145.12.peg.2829_org1, 511145.12.peg.1876_org1, 511145.12.peg.1594_org1, 511145.12.peg.2753_org1, 644042.15.peg.1736_org2, 644042.15.peg.2550_org2